Microbial metabolism in diverse environments - Spiroplasma litorale
KEGG pathway sll01120
Organism: Spiroplasma litorale (Prokaryotes > Bacteria > Mycoplasmatota > Spiroplasma)
Genes are placed on KEGG's reference pathway by orthology. The organism may not use every step.
Class: Pathway map

Phosphate acetyltransferase-acetate kinase pathway, acetyl-CoA => acetate (module M00579, complete in this genome):
Step 1: Acetyl-CoA <=> Acetyl phosphate. Acetyl-CoA + Orthophosphate <=> CoA + Acetyl phosphate (R00230, EC 2.3.1.8). Catalysed by phosphate acetyltransferase: pta (SLITO_v1c11130).
Step 2: Acetyl phosphate <=> Acetate. ATP + Acetate <=> ADP + Acetyl phosphate (R00315, EC 2.7.2.1). Catalysed by acetate kinase: ackA (SLITO_v1c11140).

Reductive pentose phosphate cycle (Calvin cycle) (module M00165, partly present):
Step 1: CO2 + D-Ribulose 1,5-bisphosphate <=> 3-Phospho-D-glycerate. Reaction R00024. No gene is listed for this step.
Step 2: 3-Phospho-D-glycerate <=> 3-Phospho-D-glyceroyl phosphate. ATP + 3-Phospho-D-glycerate <=> ADP + 3-Phospho-D-glyceroyl phosphate (R01512, EC 2.7.2.3). Catalysed by phosphoglycerate kinase: pgk (SLITO_v1c01670).
Step 3: 3-Phospho-D-glyceroyl phosphate <=> D-Glyceraldehyde 3-phosphate. D-Glyceraldehyde 3-phosphate + Orthophosphate + NAD+ <=> 3-Phospho-D-glyceroyl phosphate + NADH + H+ (R01061, EC 1.2.1.12). Catalysed by glyceraldehyde 3-phosphate dehydrogenase (phosphorylating): gap (SLITO_v1c01660).
Step 4: D-Glyceraldehyde 3-phosphate <=> Glycerone phosphate (R01015, EC 5.3.1.1). Catalysed by triosephosphate isomerase (TIM): tpiA (SLITO_v1c09380).
Step 5: D-Glyceraldehyde 3-phosphate + Glycerone phosphate <=> D-Fructose 1,6-bisphosphate. D-Fructose 1,6-bisphosphate <=> Glycerone phosphate + D-Glyceraldehyde 3-phosphate (R01068, EC 4.1.2.13). Catalysed by fructose-bisphosphate aldolase, class II: fbaA (SLITO_v1c10680).
Step 6: D-Fructose 1,6-bisphosphate <=> D-Fructose 6-phosphate. D-Fructose 1,6-bisphosphate + H2O <=> D-Fructose 6-phosphate + Orthophosphate (R00762, EC 3.1.3.11). Catalysed by fructose-1,6-bisphosphatase II: glpX (SLITO_v1c08410).
Step 7: D-Fructose 6-phosphate + D-Glyceraldehyde 3-phosphate <=> D-Erythrose 4-phosphate + D-Xylulose 5-phosphate (R01067, EC 2.2.1.1). Catalysed by transketolase: tkt (SLITO_v1c04950).
Step 8: D-Erythrose 4-phosphate + Glycerone phosphate <=> Sedoheptulose 1,7-bisphosphate. Sedoheptulose 1,7-bisphosphate <=> Glycerone phosphate + D-Erythrose 4-phosphate (R01829, EC 4.1.2.13). Catalysed by fructose-bisphosphate aldolase, class II: fbaA.
Step 9: From the product of step 7: D-Erythrose 4-phosphate + D-Fructose 6-phosphate <=> Sedoheptulose 7-phosphate + D-Glyceraldehyde 3-phosphate. Reaction R08575. No gene is listed for this step.
Step 10: From the product of step 8: Sedoheptulose 1,7-bisphosphate <=> Sedoheptulose 7-phosphate. Reaction R01845. No gene is listed for this step.
Step 11: Sedoheptulose 7-phosphate + D-Glyceraldehyde 3-phosphate <=> D-Ribose 5-phosphate + D-Xylulose 5-phosphate (R01641, EC 2.2.1.1). Catalysed by transketolase: tkt.
Step 12: D-Ribose 5-phosphate <=> D-Ribulose 5-phosphate (R01056, EC 5.3.1.6). Catalysed by ribose 5-phosphate isomerase B: rpiB (SLITO_v1c00410).
Step 13: From the product of step 11: D-Xylulose 5-phosphate <=> D-Ribulose 5-phosphate. D-Ribulose 5-phosphate <=> D-Xylulose 5-phosphate (R01529, EC 5.1.3.1). Catalysed by ribulose-phosphate 3-epimerase: rpe (SLITO_v1c01830).
Step 14: D-Ribulose 5-phosphate <=> D-Ribulose 1,5-bisphosphate. Reaction R01523. No gene is listed for this step.

Pentose phosphate pathway (Pentose phosphate cycle) (module M00004, partly present):
Step 1: beta-D-Glucose 6-phosphate <=> D-Glucono-1,5-lactone 6-phosphate. Reaction R02736 or R10907. No gene is listed for this step.
Step 2: D-Glucono-1,5-lactone 6-phosphate <=> 6-Phospho-D-gluconate. Reaction R02035. No gene is listed for this step.
Step 3: 6-Phospho-D-gluconate <=> D-Ribulose 5-phosphate. 6-Phospho-D-gluconate + NADP+ <=> D-Ribulose 5-phosphate + CO2 + NADPH + H+ (R01528, EC 1.1.1.44). Catalysed by 6-phosphogluconate dehydrogenase: gnd (SLITO_v1c05560). Alternatively: 6-Phospho-D-gluconate + NAD+ <=> D-Ribulose 5-phosphate + CO2 + NADH + H+ (R10221, EC 1.1.1.343). Catalysed by 6-phosphogluconate dehydrogenase: gnd.
Step 4: D-Ribulose 5-phosphate <=> D-Xylulose 5-phosphate. Reaction R01529 (rpe), as in step 13 of module M00165.
Step 5: From the product of step 3: D-Ribulose 5-phosphate <=> D-Ribose 5-phosphate. Reaction R01056 (rpiB), as in step 12 of module M00165.
Step 6: D-Ribose 5-phosphate + D-Xylulose 5-phosphate <=> Sedoheptulose 7-phosphate + D-Glyceraldehyde 3-phosphate. Reaction R01641 (tkt), as in step 11 of module M00165.
Step 7: Sedoheptulose 7-phosphate + D-Glyceraldehyde 3-phosphate <=> D-Erythrose 4-phosphate + D-Fructose 6-phosphate. Reaction R08575. No gene is listed for this step.
Step 8: D-Erythrose 4-phosphate + D-Xylulose 5-phosphate <=> D-Fructose 6-phosphate + D-Glyceraldehyde 3-phosphate. Reaction R01067 (tkt), as in step 7 of module M00165.
Step 9: D-Fructose 6-phosphate <=> alpha-D-Glucose 6-phosphate. alpha-D-Glucose 6-phosphate <=> D-Fructose 6-phosphate (R13199, EC 5.3.1.9). Catalysed by glucose-6-phosphate isomerase: pgi (SLITO_v1c02300).
Step 10: alpha-D-Glucose 6-phosphate <=> beta-D-Glucose 6-phosphate (R02739, EC 5.3.1.9). Catalysed by glucose-6-phosphate isomerase: pgi.

Further reactions:
- Acetaldehyde <=> Acetyl-CoA. Acetaldehyde + CoA + NAD+ <=> Acetyl-CoA + NADH + H+ (R00228, EC 1.2.1.10). Catalysed by acetaldehyde dehydrogenase / alcohol dehydrogenase: adhE (SLITO_v1c00820).
- 2-Phospho-D-glycerate <=> Phosphoenolpyruvate. 2-Phospho-D-glycerate <=> Phosphoenolpyruvate + H2O (R00658, EC 4.2.1.11). Catalysed by enolase 1/2/3: eno (SLITO_v1c09100).
- Formate + Tetrahydrofolate <=> 10-Formyltetrahydrofolate. Tetrahydrofolate + Formate + ATP <=> ADP + Orthophosphate + 10-Formyltetrahydrofolate (R00943, EC 6.3.4.3). Catalysed by formate--tetrahydrofolate ligase: fhs (SLITO_v1c09440).
- 10-Formyltetrahydrofolate <=> 5,10-Methenyltetrahydrofolate. 5,10-Methenyltetrahydrofolate + H2O <=> 10-Formyltetrahydrofolate + H+ (R01655, EC 3.5.4.9). Catalysed by methylenetetrahydrofolate dehydrogenase (NADP+) / methenyltetrahydrofolate cyclohydrolase: folD (SLITO_v1c09450).
- 5,10-Methenyltetrahydrofolate <=> 5,10-Methylenetetrahydrofolate. 5,10-Methylenetetrahydrofolate + NADP+ <=> 5,10-Methenyltetrahydrofolate + NADPH (R01220, EC 1.5.1.5). Catalysed by methylenetetrahydrofolate dehydrogenase (NADP+) / methenyltetrahydrofolate cyclohydrolase: folD.
- D-Fructose 6-phosphate <=> D-Fructose 1,6-bisphosphate. ATP + D-Fructose 6-phosphate <=> ADP + D-Fructose 1,6-bisphosphate (R00756, EC 2.7.1.11). Catalysed by 6-phosphofructokinase 1: pfkA (SLITO_v1c09050).
- Pyruvate <=> Phosphoenolpyruvate. ATP + Pyruvate <=> ADP + Phosphoenolpyruvate (R00200, EC 2.7.1.40). Catalysed by pyruvate kinase: pyk (SLITO_v1c08980), pyk (SLITO_v1c09040).
- Pyruvate <=> Acetyl-CoA. Pyruvate + CoA + NAD+ <=> Acetyl-CoA + CO2 + NADH + H+ (R00209, EC 1.2.1.104). Catalysed by pyruvate dehydrogenase E1 component subunit alpha: pdhA (SLITO_v1c04360); pyruvate dehydrogenase E1 component subunit beta: pdhB (SLITO_v1c04370); dihydrolipoyl dehydrogenase: pdhD (SLITO_v1c04390); pyruvate dehydrogenase E2 component (dihydrolipoyllysine-residue acetyltransferase): pdhC (SLITO_v1c04380).
- Pyruvate <=> Acetyl-CoA. Acetyl-CoA + Formate <=> CoA + Pyruvate (R00212, EC 2.3.1.54). Catalysed by formate C-acetyltransferase: pflD (SLITO_v1c00830).
- 2-Oxoglutarate <=> Succinyl-CoA. 2-Oxoglutarate + CoA + NAD+ <=> Succinyl-CoA + CO2 + NADH + H+ (R08549, EC 1.2.1.105). Catalysed by dihydrolipoyl dehydrogenase: pdhD.
- D-Glyceraldehyde 3-phosphate <=> 3-Phospho-D-glycerate. D-Glyceraldehyde 3-phosphate + NADP+ + H2O <=> 3-Phospho-D-glycerate + NADPH + H+ (R01058, EC 1.2.1.9). Catalysed by glyceraldehyde-3-phosphate dehydrogenase (NADP+): gapN (SLITO_v1c02340).
- D-Ribose 5-phosphate <=> 5-Phospho-alpha-D-ribose 1-diphosphate. ATP + D-Ribose 5-phosphate <=> AMP + 5-Phospho-alpha-D-ribose 1-diphosphate (R01049, EC 2.7.6.1). Catalysed by ribose-phosphate pyrophosphokinase: prs (SLITO_v1c10930).
- 2-Phospho-D-glycerate <=> 3-Phospho-D-glycerate (R01518, EC 5.4.2.12). Catalysed by 2,3-bisphosphoglycerate-independent phosphoglycerate mutase: pgm (SLITO_v1c09360).
- alpha-D-Glucose 6-phosphate <=> beta-D-Fructose 6-phosphate (R02740, EC 5.3.1.9). Catalysed by glucose-6-phosphate isomerase: pgi.
- Ammonia <=> L-Glutamine. ATP + L-Glutamate + Ammonia <=> ADP + Orthophosphate + L-Glutamine (R00253, EC 6.3.1.2). Catalysed by glutamine synthetase: glnA (SLITO_v1c07460).
- 3'-Phosphoadenylyl sulfate <=> Adenylyl sulfate. 3'-Phosphoadenylyl sulfate + H2O <=> Adenylyl sulfate + Orthophosphate (R00508, EC 3.1.3.7). Catalysed by bifunctional oligoribonuclease and PAP phosphatase NrnA: SLITO_v1c04030, SLITO_v1c10650.
- Thiosulfate <=> Sulfite. Thiosulfate + Cyanide ion <=> Sulfite + Thiocyanate (R01931, EC 2.8.1.1). Catalysed by thiosulfate sulfurtransferase: SLITO_v1c08770.
- Ethanol <=> Acetaldehyde. Ethanol + NAD+ <=> Acetaldehyde + NADH + H+ (R00754, EC 1.1.1.1). Catalysed by acetaldehyde dehydrogenase / alcohol dehydrogenase: adhE.
- D-Fructose 1-phosphate <=> Glycerone phosphate. D-Fructose 1-phosphate <=> Glycerone phosphate + D-Glyceraldehyde (R02568, EC 4.1.2.13). Catalysed by fructose-bisphosphate aldolase, class II: fbaA.
- beta-D-Glucose <=> beta-D-Glucose 6-phosphate. ATP + beta-D-Glucose <=> ADP + beta-D-Glucose 6-phosphate (R01600, EC 2.7.1.2). Catalysed by glucokinase: glk (SLITO_v1c03150).
- alpha-D-Glucose <=> alpha-D-Glucose 6-phosphate. ATP + alpha-D-Glucose <=> ADP + alpha-D-Glucose 6-phosphate (R01786, EC 2.7.1.2). Catalysed by glucokinase: glk.
- D-Glucose 1-phosphate <=> alpha-D-Glucose 6-phosphate (R00959, EC 5.4.2.2). Catalysed by phosphoglucomutase: manB (SLITO_v1c08020).
- Butanal <=> Butanoyl-CoA. Butanal + CoA + NAD+ <=> Butanoyl-CoA + NADH + H+ (R01172, EC 1.2.1.10). Catalysed by acetaldehyde dehydrogenase / alcohol dehydrogenase: adhE.
- (S)-Lactate <=> Pyruvate. (S)-Lactate + NAD+ <=> Pyruvate + NADH + H+ (R00703, EC 1.1.1.27). Catalysed by L-lactate dehydrogenase: ldh (SLITO_v1c01330).
- N-Succinyl-LL-2,6-diaminoheptanedioate <=> LL-2,6-Diaminoheptanedioate. N-Succinyl-LL-2,6-diaminoheptanedioate + H2O <=> Succinate + LL-2,6-Diaminoheptanedioate (R02734, EC 3.5.1.18). Catalysed by succinyl-diaminopimelate desuccinylase: pepV (SLITO_v1c08140).
- D-Fructose <=> D-Fructose 1-phosphate. Protein N(pi)-phospho-L-histidine + D-Fructose <=> Protein histidine + D-Fructose 1-phosphate (R03232, EC 2.7.1.202). Catalysed by fructose PTS system EIIBC or EIIC component: fruA (SLITO_v1c03740), fruA (SLITO_v1c06710).
- D-Allose 6-phosphate <=> D-Allulose 6-phosphate (R09030, EC 5.3.1.6). Catalysed by ribose 5-phosphate isomerase B: rpiB.
- trans-3-Chloro-2-propene-1-ol <=> trans-3-Chloroallyl aldehyde. trans-3-Chloro-2-propene-1-ol + NAD+ <=> trans-3-Chloroallyl aldehyde + NADH + H+ (R05233, EC 1.1.1.1). Catalysed by acetaldehyde dehydrogenase / alcohol dehydrogenase: adhE.
- cis-3-Chloro-2-propene-1-ol <=> cis-3-Chloroallyl aldehyde. cis-3-Chloro-2-propene-1-ol + NAD+ <=> cis-3-Chloroallyl aldehyde + NADH + H+ (R05234, EC 1.1.1.1). Catalysed by acetaldehyde dehydrogenase / alcohol dehydrogenase: adhE.
- 1-Hydroxymethylnaphthalene <=> 1-Naphthaldehyde. 1-Hydroxymethylnaphthalene + NAD+ <=> 1-Naphthaldehyde + NADH + H+ (R06917, EC 1.1.1.1). Catalysed by acetaldehyde dehydrogenase / alcohol dehydrogenase: adhE.
- (2-Naphthyl)methanol <=> 2-Naphthaldehyde. (2-Naphthyl)methanol + NAD+ <=> 2-Naphthaldehyde + NADH + H+ (R06927, EC 1.1.1.1). Catalysed by acetaldehyde dehydrogenase / alcohol dehydrogenase: adhE.
- scyllo-Inositol <=> 2,4,6/3,5-Pentahydroxycyclohexanone. scyllo-Inositol + NADP+ <=> 2,4,6/3,5-Pentahydroxycyclohexanone + NADPH + H+ (R09954, EC 1.1.1.-). Catalysed by scyllo-inositol 2-dehydrogenase (NADP+): SLITO_v1c03970.

Modules complete in this genome:
- Phosphate acetyltransferase-acetate kinase pathway, acetyl-CoA => acetate (M00579)
